SRR9274648.asm1 (Gibbons-Lab/2021_microbiome_course_data): Aromatic Compound degradation
Organism: an organism or community that the file does not name
5 reactions and 3 genes.
The model file names no subsystems; reactions are grouped by the subsystem or pathway that their identifiers have in BiGG, VMH, KEGG or MetaCyc, so a group may be only a fragment of its pathway.

- Benzyl alcohol + NAD+ <=> Benzaldehyde + H+ + NADH in the cytosol. Benzyl alcohol dehydrogenase (EC 1.1.1.1, 1.1.1.21, 1.1.1.90), encoded by k141_14_258. KEGG R01487, R01763; MetaNetX MNXR96362.
- Benzaldehyde + H2O + NAD+ <=> Benzoate + 2 H+ + NADH in the cytosol. Benzaldehyde dehydrogenase (EC 1.2.1.28, 1.2.1.29), no gene assigned. Rhea 11840, 11841; KEGG R01419, R01486; MetaNetX MNXR96365.
- Benzoate + 4 H+ + Succinyl-CoA <=> Benzoyl-CoA + Succinate in the cytosol. Succinyl:benzoate CoA transferase, no gene assigned. MetaNetX MNXR104614.
- CoA + 4 H+ + O-Succinylbenzoyl-CoA <=> Benzoyl-CoA + Succinyl-CoA in the cytosol. Benzoylsuccinyl-CoA thiolase, no gene assigned. MetaNetX MNXR96324.
- (Hydroxymethylphenyl)succinyl-CoA + NAD+ <=> H+ + NADH + O-Succinylbenzoyl-CoA in the cytosol. 2-[hydroxy(phenyl)methyl]-succinyl-CoA dehydrogenase, encoded by k141_21_34 and k141_31_12. MetaNetX MNXR100668.

Genes: k141_14_258, k141_21_34, k141_31_12